Photorhabdus_luminescens_subsp._laumondii_TTO1_SEED_model (yw595/SEED): Exchange and demand reactions
Organism: Photorhabdus laumondii subsp. laumondii TTO1
116 reactions.

Boundary reactions, extracellular, both ways: BIOT; L-Methionine S-oxide; Phenylpropanoate; Urea; Uridine; Thiamin; Deoxyinosine; Na+_Na; met-L-ala-L; H2S2O3; Sorbitol; L-Isoleucine; L-Tyrosine; Thymidine; L-Phenylalanine; Maltose; Deoxycytidine; Vitamin B12r; Ca2+; H2O; ala-L-glu-L; D-Glucose; Deoxyuridine; gly-asp-L; Gly-Cys; Fumarate; Myristic acid; GLUM; gly-pro-L; D-Serine; PAN; L-Methionine; Sulfate; Succinate; D-Alanine; D-Fructose; Ursin; Cytidine; Thyminose; L-Glutamate; Amylotriose; Gly-Phe; D-Ribose; Sucrose; Vitamin B12; L-Aspartate; Ornithine; L-Valine; Gly-Tyr; Phosphate; Glycerol; NH3; L-Tryptophan; Dulcose; L-Lysine; D-Methionine; Fe2+; Ni2+; Mn2+; Gly-Met; Mg_Mg; D-Mannose; ala-L-Thr-L; L-Histidine; L-Serine; ocdca; D-Mannitol; Citrate; H+; Zn2+; Gly-Leu; Co2+; Gly-Gln; Deoxyadenosine; L-Leucine; L-Proline; Ala-Leu; Nicotinamide ribonucleotide; O2; Glycine; Palmitate; Cu2+; Cd2+; L-Arginine; Molybdate; Hg2+; Cbl; CO2; L-alanylglycine; K+; L-methionine R-oxide; Ala-His; Glycerol-3-phosphate; Spermidine; BET; Fe(III)dicitrate; Cl-; Salicin; ala-L-asp-L; CELB; Adenosine; gly-glu-L; TRHL; Maltohexaose; L-Malate; Deoxyguanosine; Formate; gly-asn-L; N-Acetyl-D-glucosamine; fe3; Inosine; Pb; Cys-Gly; N-Acetyl-D-mannosamine; Ala-Gln.
Boundary reactions, cytosol, both ways: Biomass.